Cardiolipin Biosynthesis CL(18:2(9Z,12Z)/14:0/18:0/22:6(4Z,7Z,10Z,13Z,16Z,19Z)) (SMP0656484)

Organism: Rattus norvegicus
Category: Metabolite Pathway / Metabolic
Propagated by homology from SMP0216681

Summary:
Cardiolipin (CL) is an important component of the inner mitochondrial membrane where it constitutes about 20% of the total lipid composition. It is essential for the optimal function of numerous enzymes that are involved in mitochondrial energy metabolism (Wikipedia). Cardiolipin biosynthesis occurs mainly in the mitochondria, but there also exists an alternative synthesis route for CDP-diacylglycerol that takes place in the endoplasmic reticulum. This second route may supplement this pathway. All membrane-localized enzymes are coloured dark green in the image. First, dihydroxyacetone phosphate (or glycerone phosphate) from glycolysis is used by the cytosolic enzyme glycerol-3-phosphate dehydrogenase [NAD(+)] to synthesize sn-glycerol 3-phosphate. Second, the mitochondrial outer membrane enzyme glycerol-3-phosphate acyltransferase esterifies an acyl-group to the sn-1 position of sn-glycerol 3-phosphate to form 1-acyl-sn-glycerol 3-phosphate (lysophosphatidic acid or LPA). Third, the enzyme 1-acyl-sn-glycerol-3-phosphate acyltransferase converts LPA into phosphatidic acid (PA or 1,2-diacyl-sn-glycerol 3-phosphate) by esterifying an acyl-group to the sn-2 position of the glycerol backbone. PA is then transferred to the inner mitochondrial membrane to continue cardiolipin synthesis. Fourth, magnesium-dependent phosphatidate cytidylyltransferase catalyzes the conversion of PA into CDP-diacylglycerol. Fifth, CDP-diacylglycerol--glycerol-3-phosphate 3-phosphatidyltransferase synthesizes phosphatidylglycerophosphate (PGP). Sixth, phosphatidylglycerophosphatase and protein-tyrosine phosphatase dephosphorylates PGP to form phosphatidylglycerol (PG). Last, cardiolipin synthase catalyzes the synthesis of cardiolipin by transferring a phosphatidyl group from a second CDP-diacylglycerol to PG. It requires a divalent metal cation cofactor.

References:
PMID 15057822, PMID 22673903, PMID 15489334, PMID 15632090